One subsystem of Path2Models BMID000000141719, a genome-scale metabolic model of Bifidobacterium longum subsp. infantis (strain 157F): 14 reactions and 15 genes.
The model assigns no subsystems; reactions are grouped by the KEGG pathway of their KEGG reaction, so a group may be only a fragment of its pathway. Arrows are two-way because the pipeline did not curate directions.

1. ATP:L-aspartate 4-phosphotransferase, EC 2.7.2.4
   ATP + L-aspartate(1-) <=> 4-phosphonato-L-aspartic acid(2-) + ADP  (intracellular)
   Genes: BLIF_0133 or BLIF_0134
   KEGG R00480

2. L-Aspartate-4-semialdehyde:NADP+ oxidoreductase (phosphorylating), EC 1.2.1.11
   H(+) + 4-phosphonato-L-aspartic acid(2-) + NADPH <=> L-aspartate 4-semialdehyde + NADP(+) + phosphate  (intracellular)
   Genes: BLIF_0135
   KEGG R02291

3. L-Homoserine:NAD+ oxidoreductase, EC 1.1.1.3
   H(+) + NADH(2-) + L-aspartate 4-semialdehyde <=> L-homoserine zwitterion + NAD(+)  (intracellular)
   Genes: BLIF_1833
   KEGG R01773

4. L-homoserine:NADP+ oxidoreductase, EC 1.1.1.3
   H(+) + L-aspartate 4-semialdehyde + NADPH <=> L-homoserine zwitterion + NADP(+)  (intracellular)
   Genes: BLIF_1833
   KEGG R01775

5. 2,3,4,5-Tetrahydrodipicolinate:NADP+ oxidoreductase, EC 1.3.1.26
   H(+) + NADPH + (S)-2,3-dihydrodipicolinate <=> (S)-2,3,4,5-tetrahydrodipicolinate(2-) + NADP(+)  (intracellular)
   Genes: BLIF_0435 or BLIF_0905
   KEGG R04199

6. 2,3,4,5-Tetrahydrodipicolinate:NAD+ oxidoreductase, EC 1.3.1.26
   H(+) + NADH(2-) + (S)-2,3-dihydrodipicolinate <=> (S)-2,3,4,5-tetrahydrodipicolinate(2-) + NAD(+)  (intracellular)
   Genes: BLIF_0435 or BLIF_0905
   KEGG R04198

7. Succinyl-CoA:2,3,4,5-tetrahydropyridine-2,6-dicarboxylate N-succinyltransferase, EC 2.3.1.117
   H2O + (S)-2,3,4,5-tetrahydrodipicolinate(2-) + succinyl-CoA(5-) <=> CoA + L-2-succinylamino-6-oxoheptanedioate(3-)  (intracellular)
   Genes: BLIF_1585
   KEGG R04365

8. L-aspartate-4-semialdehyde hydro-lyase [adding pyruvate and cyclizing; (2S,4S)-4-hydroxy-2,3,4,5-tetrahydrodipicolinate-forming], EC 4.3.3.-, 4.3.3.7
   pyruvate + L-aspartate 4-semialdehyde <=> H(+) + H2O + (4S)-4-hydroxy-2,3,4,5-tetrahydro-(2S)-dipicolinate  (intracellular)
   Genes: BLIF_0436
   KEGG R10147

9. UDP-N-acetylmuramoyl-L-alanyl-D-glutamyl-meso-2,6-diaminoheptanedioate:D-alanyl-D-alanine ligase(ADP-forming), EC 6.3.2.10, 6.3.2.15
   H(+) + UDP-N-acetylmuramoyl-L-alanyl-D-glutamyl-6-carboxy-L-lysyl-D-alanyl-D-alanine + ADP + phosphate <=> UDP-N-acetylmuramoyl-L-alanyl-D-gamma-glutamyl-meso-2,6-diaminoheptanedioate(4-) + ATP + D-alanyl-D-alanine  (intracellular)
   Genes: BLIF_1327
   KEGG R04617

10. UDP-N-acetylmuramoyl-L-alanyl-D-glutamate:(L)-meso-2,6-diaminoheptanedioate gamma-ligase (ADP-forming), EC 6.3.2.13
   H(+) + UDP-N-acetylmuramoyl-L-alanyl-D-gamma-glutamyl-meso-2,6-diaminoheptanedioate(4-) + ADP + phosphate <=> ATP + meso-2,6-diaminopimelic acid dizwitterion + UDP-N-acetylmuramoyl-L-alanyl-D-glutamate(4-)  (intracellular)
   Genes: BLIF_1287
   KEGG R02788

11. LL-2,6-Diaminoheptanedioate 2-epimerase, EC 5.1.1.7
   (2S,6S)-2,6-diaminopimelic acid dizwitterion <=> meso-2,6-diaminopimelic acid dizwitterion  (intracellular)
   Genes: BLIF_1404
   KEGG R02735

12. meso-2,6-diaminoheptanedioate carboxy-lyase (L-lysine-forming), EC 4.1.1.20
   H(+) + meso-2,6-diaminopimelic acid dizwitterion <=> CO(2) + L-lysinium(1+)  (intracellular)
   Genes: BLIF_1834
   KEGG R00451

13. N-Succinyl-LL-2,6-diaminoheptanedioate amidohydrolase, EC 3.5.1.18
   succinate(2-) + (2S,6S)-2,6-diaminopimelic acid dizwitterion <=> N-(3-carboxylatopropionyl)-LL-2,6-diaminopimelate(2-) + H2O  (intracellular)
   Genes: BLIF_0780 or BLIF_1826
   KEGG R02734

14. 2-Hydroxybutane-1,2,4-tricarboxylate hydro-lyase, EC 4.2.1.114, 4.2.1.36, 4.2.1.79
   H2O + but-1-ene-1,2,4-tricarboxylate <=> (2R)-homocitrate  (intracellular)
   Genes: BLIF_1245
   KEGG R03444

Genes: BLIF_0133, BLIF_0134, BLIF_0135, BLIF_1833, BLIF_1327, BLIF_0436, BLIF_0435, BLIF_0905, BLIF_1585, BLIF_0780, BLIF_1826, BLIF_1404, BLIF_1834, BLIF_1287, BLIF_1245

Subsystem: Lysine biosynthesis